Biosynthesis of unsaturated fatty acids in Lactobacillus casei (strain Zhang)
Subsystem of Path2Models BMID000000141192, a genome-scale metabolic model of Lactobacillus casei (strain Zhang). It holds 8 reactions and 8 genes.
The model assigns no subsystems; reactions are grouped by the KEGG pathway of their KEGG reaction, so a group may be only a fragment of its pathway. Arrows are two-way because the pipeline did not curate directions.

1. R07764 (MNXR148_i), EC 4.2.1.134
   H2O + (2E)-Octadecenoyl-[acp] ⇌ 3-Hydroxyoctadecanoyl-[acp]  (intracellular)
   Genes: LCAZH_2071 or LCAZH_2080
   KEGG R07764

2. R07763 (MNXR192_i), EC 1.1.1.100
   H(+) + 3-Oxostearoyl-[acp] + NADPH ⇌ 3-Hydroxyoctadecanoyl-[acp] + NADP(+)  (intracellular)
   Genes: LCAZH_0861 or LCAZH_2017 or LCAZH_2074
   KEGG R07763

3. R07759 (MNXR60504_i), EC 1.1.1.-, 1.1.1.211, 1.1.1.330
   H(+) + 3-oxooctadecanoyl-CoA(4-) + NADPH ⇌ 3-hydroxyoctadecanoyl-CoA(4-) + NADP(+)  (intracellular)
   Genes: LCAZH_0861 or LCAZH_2017 or LCAZH_2074
   KEGG R07759

4. R07762 (MNXR36453_i), EC 2.3.1.179, 2.3.1.199, 2.3.1.41
   CO(2) + 3-Oxostearoyl-[acp] + holo-[acyl-carrier protein] ⇌ carboxyacetyl-[acyl-carrier protein] + palmitoyl-[acyl-carrier protein]  (intracellular)
   Genes: LCAZH_2073
   KEGG R07762

5. R07765 (MNXR1839_i), EC 1.3.1.93
   H(+) + NADH(2-) + (2E)-Octadecenoyl-[acp] ⇌ Octadecanoyl-[acyl-carrier protein] + NAD(+)  (intracellular)
   Genes: LCAZH_2076
   KEGG R07765

6. Oleoyl-CoA hydrolase (MNXR1991_i), EC 3.1.2.-, 3.1.2.2, 3.1.2.20
   H2O + oleoyl-CoA(4-) ⇌ H(+) + CoA + oleate  (intracellular)
   Genes: LCAZH_1030
   KEGG R08176

7. Stearoyl-CoA hydrolase (MNXR1990_i), EC 3.1.2.2, 3.1.2.20
   H2O + stearoyl-CoA(4-) ⇌ H(+) + CoA + stearate  (intracellular)
   Genes: LCAZH_1030
   KEGG R08174

8. Palmitoyl-CoA hydrolase (MNXR1988_i), EC 3.1.2.2, 3.1.2.22
   H2O + palmitoyl-CoA ⇌ H(+) + palmitate + CoA  (intracellular)
   Genes: LCAZH_1030
   KEGG R01274